Methane metabolism in Escherichia coli DEC3B
Subsystem of AGORA2 Escherichia coli DEC3B, a genome-scale metabolic model of Escherichia coli DEC3B, version 2.01. It holds 5 reactions and 6 genes.

- D-arabino-6-Phospho-hex-3-ulose <-> D-Fructose 6-phosphate in the cytosol. 6-phospho-3-hexuloisomerase (EC 5.3.1.27), encoded by WP_001149589.1 or BE79_RS04730.
- alpha,beta-Dihydroxyethyl-ThDP + formaldehyde <-> glycerone + H+ + Thiamine diphosphate in the cytosol. alpha,beta-Dihydroxyethyl-TPP:formaldehyde glycolaldehydetransferase, encoded by WP_000006821.1.
- formaldehyde + D-xylulose 5-phosphate(2-) <-> glycerone + Glyceraldehyde 3-phosphate in the cytosol. D-Xylulose-5-phosphate:formaldehyde glycolaldehydetransferase, encoded by WP_000006821.1.
- hydroxymethylglutathione + NAD+ <-> S-formylglutathionate(1-) + H+ + NADH in the cytosol. formaldehyde dehydrogenase (EC 1.1.1, 1.1.1.284), encoded by WP_000842102.1 or BE79_RS23545.
- S-(hydroxymethyl)glutathione(1-) + NADP+ <-> S-formylglutathionate(1-) + H+ + NADPH in the cytosol. S-(hydroxymethyl)glutathione:NADP+ oxidoreductase (EC 1.1.1.284), encoded by WP_000646142.1 or (BE79_RS23545 or WP_000842102.1).